Pathway: Metabolic pathways - Physcomitrium patens (spreading earthmoss) (part 7 of 13)
KEGG pathway ppp01100
Organism: Physcomitrium patens (spreading earthmoss) (Eukaryotes > Plants > other Land plants > Mosses)
Derived from the reference map by orthology, which does not show that the pathway is active here.

Pantothenate biosynthesis, 2-oxoisovalerate/spermine => pantothenate (module M00913, partly present):
(4) 3-Aminopropanal <=> beta-Alanine. 3-Aminopropanal + NAD+ + H2O <=> beta-Alanine + NADH + H+ (R00904, EC 1.2.1.3). Catalysed by aldehyde dehydrogenase (NAD+): 112274791, 112281305, 112282926, 112286636, 112294761, 112295892; aldehyde dehydrogenase family 7 member A1: 112278756.
(5) (R)-Pantoate + beta-Alanine <=> Pantothenate. Reaction R02473 (112276351), as in step 5 of module M00119.

Phenylalanine biosynthesis, chorismate => phenylpyruvate => phenylalanine (module M00024, partly present):
(1) Chorismate <=> Prephenate. Reaction R01715 (112280707, 112290792), as in step 1 of module M00910.
(2) Prephenate <=> Phenylpyruvate. Prephenate <=> Phenylpyruvate + H2O + CO2 (R01373, EC 4.2.1.51, 4.2.1.91). Catalysed by arogenate/prephenate dehydratase: 112272699, 112277097, 112294809, 112295651.
(3) Phenylpyruvate <=> L-Phenylalanine. L-Phenylalanine + 2-Oxoglutarate <=> Phenylpyruvate + L-Glutamate (R00694, EC 2.6.1.1, 2.6.1.5, 2.6.1.9). Catalysed by aspartate aminotransferase, chloroplastic: 112289009; tyrosine aminotransferase: 112275296; histidinol-phosphate aminotransferase: 112272651; aspartate aminotransferase, cytoplasmic: 112274424; aspartate aminotransferase, mitochondrial: 112290797; bifunctional aspartate aminotransferase and glutamate/aspartate-prephenate aminotransferase: 112280653.

Methionine degradation (module M00035, partly present):
(1) L-Methionine <=> S-Adenosyl-L-methionine. Reaction R00177 (112272659, 112272885, 112275143, 112275161, 112275184), as in step 1 of module M00034.
(2) S-Adenosyl-L-methionine <=> S-Adenosyl-L-homocysteine. S-Adenosyl-L-methionine + DNA cytosine <=> S-Adenosyl-L-homocysteine + 5-Methylcytosine in DNA (R04858, EC 2.1.1.37). Catalysed by DNA (cytosine-5)-methyltransferase 1: 112283921, 112288148.
(3) S-Adenosyl-L-homocysteine <=> L-Homocysteine. S-Adenosyl-L-homocysteine + H2O <=> Adenosine + L-Homocysteine (R00192, EC 3.13.2.1). Catalysed by adenosylhomocysteinase: 112295941, 112295965, 112296018, 112296091.
(4) L-Serine + L-Homocysteine <=> L-Cystathionine. Reaction R01290. No gene is listed for this step.

Inositol phosphate metabolism, PI=> PIP2 => Ins(1,4,5)P3 => Ins(1,3,4,5)P4 (module M00130, partly present):
(1) 1-Phosphatidyl-D-myo-inositol <=> 1-Phosphatidyl-1D-myo-inositol 4-phosphate. ATP + 1-Phosphatidyl-D-myo-inositol <=> ADP + 1-Phosphatidyl-1D-myo-inositol 4-phosphate (R03361, EC 2.7.1.67). Catalysed by phosphatidylinositol 4-kinase A: 112274816, 112282552; phosphatidylinositol 4-kinase B: 112282337, 112283877.
(2) 1-Phosphatidyl-1D-myo-inositol 4-phosphate <=> 1-Phosphatidyl-D-myo-inositol 4,5-bisphosphate. ATP + 1-Phosphatidyl-1D-myo-inositol 4-phosphate <=> ADP + 1-Phosphatidyl-D-myo-inositol 4,5-bisphosphate (R03469, EC 2.7.1.68). Catalysed by 1-phosphatidylinositol-4-phosphate 5-kinase: 112284778, 112288526, 112291830.
(3) 1-Phosphatidyl-D-myo-inositol 4,5-bisphosphate <=> D-myo-Inositol 1,4,5-trisphosphate. 1-Phosphatidyl-D-myo-inositol 4,5-bisphosphate + H2O <=> D-myo-Inositol 1,4,5-trisphosphate + 1,2-Diacyl-sn-glycerol (R03435, EC 3.1.4.11). Catalysed by phosphatidylinositol phospholipase C, delta: 112273218, 112277045, 112280448, 112280880, 112284890, 112286150, 112289850.
(4) D-myo-Inositol 1,4,5-trisphosphate <=> 1D-myo-Inositol 1,3,4,5-tetrakisphosphate. Reaction R03433. No gene is listed for this step.

CMP-KDO biosynthesis, ribulose-5P => CMP-KDO (module M00063, partly present):
(1) D-Ribulose 5-phosphate <=> D-Arabinose 5-phosphate. D-Arabinose 5-phosphate <=> D-Ribulose 5-phosphate (R01530, EC 5.3.1.13). Catalysed by arabinose-5-phosphate isomerase: 112275791, 112276609, 112282210.
(2) D-Arabinose 5-phosphate <=> 3-Deoxy-D-manno-octulosonate 8-phosphate. 3-Deoxy-D-manno-octulosonate 8-phosphate + Orthophosphate <=> Phosphoenolpyruvate + D-Arabinose 5-phosphate + H2O (R03254, EC 2.5.1.55). Catalysed by 2-dehydro-3-deoxyphosphooctonate aldolase (KDO 8-P synthase): 112274644.
(3) 3-Deoxy-D-manno-octulosonate 8-phosphate <=> 3-Deoxy-D-manno-octulosonate. Reaction R03350. No gene is listed for this step.
(4) 3-Deoxy-D-manno-octulosonate <=> CMP-3-deoxy-D-manno-octulosonate. CTP + 3-Deoxy-D-manno-octulosonate <=> Diphosphate + CMP-3-deoxy-D-manno-octulosonate (R03351, EC 2.7.7.38). Catalysed by 3-deoxy-manno-octulosonate cytidylyltransferase (CMP-KDO synthetase): 112284234, 112289108.

Isoleucine biosynthesis, pyruvate => 2-oxobutanoate (module M00535, partly present):
(1) Pyruvate <=> (R)-2-Methylmalate. Reaction R07399. No gene is listed for this step.
(2) (R)-2-Methylmalate <=> 2-Methylmaleate. (R)-2-Methylmalate <=> 2-Methylmaleate + H2O (R03896, EC 4.2.1.35). Catalysed by 3-isopropylmalate/(R)-2-methylmalate dehydratase large subunit: 112281814; 3-isopropylmalate/(R)-2-methylmalate dehydratase small subunit: 112287860, 112291731.
(3) 2-Methylmaleate <=> D-erythro-3-Methylmalate. 2-Methylmaleate + H2O <=> D-erythro-3-Methylmalate (R03898, EC 4.2.1.35). Catalysed by 3-isopropylmalate/(R)-2-methylmalate dehydratase large subunit: 112281814; 3-isopropylmalate/(R)-2-methylmalate dehydratase small subunit: 112287860, 112291731.
(4) D-erythro-3-Methylmalate <=> 2-Oxobutanoate. 2-Oxobutanoate + CO2 + NADH + H+ <=> D-erythro-3-Methylmalate + NAD+ (R00994, EC 1.1.1.85). Catalysed by 3-isopropylmalate dehydrogenase: 112274636.

Galactose degradation, Leloir pathway, galactose => alpha-D-glucose-1P (module M00632, partly present):
(1) D-Galactose <=> alpha-D-Galactose (R10619, EC 5.1.3.3). Catalysed by aldose 1-epimerase: 112287637.
(2) alpha-D-Galactose <=> alpha-D-Galactose 1-phosphate. Reaction R01092. No gene is listed for this step.
(3) alpha-D-Galactose 1-phosphate + UDP-glucose <=> UDP-alpha-D-galactose + D-Glucose 1-phosphate. UDP-glucose + alpha-D-Galactose 1-phosphate <=> D-Glucose 1-phosphate + UDP-alpha-D-galactose (R00955, EC 2.7.7.12). Catalysed by UDPglucose--hexose-1-phosphate uridylyltransferase: 112294130.
(4) UDP-alpha-D-galactose <=> UDP-glucose. UDP-glucose <=> UDP-alpha-D-galactose (R00291, EC 5.1.3.2). Catalysed by UDP-glucose 4-epimerase: 112273063, 112276884, 112280577, 112285445, 112290482.

Keratan sulfate degradation (module M00079, partly present):
(1) Keratan sulfate <=> (Gal)2 (GlcNAc)2 (S)3. Reaction R07805. No gene is listed for this step.
(2) (Gal)2 (GlcNAc)2 (S)3 <=> (Gal)2 (GlcNAc)2 (S)2. Reaction R07806. No gene is listed for this step.
(3) (Gal)2 (GlcNAc)2 (S)2 <=> (Gal)1 (GlcNAc)2 (S)2. G01977 + H2O <=> G13073 + D-Galactose (R07807, EC 3.2.1.23). Catalysed by beta-galactosidase: 112277962, 112290127.
(4) (Gal)1 (GlcNAc)2 (S)2 <=> (Gal)1 (GlcNAc)2 (S)1. Reaction R07808. No gene is listed for this step.
(5) (Gal)1 (GlcNAc)2 (S)1 <=> (Gal)1 (GlcNAc)1 (S)1. G13074 + H2O <=> G01391 + N-Acetyl-D-glucosamine (R07809, EC 3.2.1.52). Catalysed by hexosaminidase: 112289256, 112295355.
  Alternative to steps 4-5: (Gal)1 (GlcNAc)2 (S)2 <=> (Gal)1 (GlcNAc)1 (S)1. G13073 + H2O <=> G01391 + N-Acetyl-D-glucosamine 6-sulfate (R07810, EC 3.2.1.52). Catalysed by hexosaminidase: 112289256, 112295355.

Betaine degradation, bacteria, betaine => pyruvate (module M00975, partly present):
(1) Betaine <=> N,N-Dimethylglycine. Reaction R13016. No gene is listed for this step.
(2) N,N-Dimethylglycine <=> Sarcosine. Reaction R01564 or R01565 or R13028. No gene is listed for this step.
(3) Sarcosine <=> Glycine. Sarcosine + H2O + Oxygen <=> Glycine + Formaldehyde + Hydrogen peroxide (R00610, EC 1.5.3.1). Catalysed by sarcosine oxidase / L-pipecolate oxidase: 112287110.
(4) Glycine <=> L-Serine. Reaction R00945 (112281699, 112281737, 112289599, 112290356, 112290357, 112290921, 112292574), as in step 6 of module M00532.
(5) L-Serine <=> Pyruvate. L-Serine <=> Pyruvate + Ammonia (R00220, EC 4.3.1.19). Catalysed by threonine dehydratase: 112286577.

Melatonin biosynthesis, plants, tryptophan => serotonin => melatonin (module M00936, partly present):
(1) L-Tryptophan <=> Tryptamine. L-Tryptophan <=> Tryptamine + CO2 (R00685, EC 4.1.1.105, 4.1.1.28). Catalysed by aromatic-L-amino-acid/L-tryptophan decarboxylase: 112278648, 112280792, 112280879, 112281945.
(2) Tryptamine <=> Serotonin. Reaction R12659. No gene is listed for this step.
(3) Serotonin <=> N-Acetylserotonin. Acetyl-CoA + Serotonin <=> CoA + N-Acetylserotonin (R02911, EC 2.3.1.87). Catalysed by aralkylamine N-acetyltransferase: 112275116, 112285609, 112288166.
(4) N-Acetylserotonin <=> Melatonin. S-Adenosyl-L-methionine + N-Acetylserotonin <=> S-Adenosyl-L-homocysteine + Melatonin (R03130, EC 2.1.1.4). Catalysed by caffeic acid 3-O-methyltransferase / acetylserotonin O-methyltransferase / flavone 3'-O-methyltransferase: 112288207, 112289725.

GPI-anchor remodeling (module M00983, partly present):
(1) C22970 <=> C22971. C22970 + H2O <=> C22971 + Hexadecanoic acid (R13398, EC 3.-.-.-). Catalysed by GPI inositol-deacylase: 112280244, 112289236, 112291510.
(2) C22971 <=> C22963. C22971 + H2O <=> C22963 + Ethanolamine phosphate (R13399, EC 3.1.-.-). Catalysed by ethanolamine phosphate phosphodiesterase: 112273677, 112274143.
(3) C22963 <=> C22964. C22963 + H2O <=> C22964 + Unsaturated fatty acid (R13394, EC 3.1.1.-). Catalysed by post-GPI attachment to proteins factor 3: 112284699, 112289107.
(4) C22964 <=> C22965. Reaction R13396. No gene is listed for this step.

Pectin degradation (module M00081, partly present):
(1) Pectin <=> Pectate. Pectin + n H2O <=> n Methanol + Pectate (R02362, EC 3.1.1.11). Catalysed by pectinesterase: 112277198, 112277422, 112277451, 112277671, 112278783, 112278953, 112279276, 112279679, 112279821, 112279876, 112280596, 112280632, 112281747, 112282727, 112282756, 112282769, 112282943, 112282981, 112283988, 112285626, 112287289, 112287359, 112287452, 112287715, 112288053, 112290030, 112292604, 112293816, 112294112, 112294969, 112295283, 112295284, 112296037.
(2) Pectate <=> Digalacturonate. Pectate + H2O <=> Digalacturonate + Pectate (R02360, EC 3.2.1.15). Catalysed by polygalacturonase: 112292303.
(3) Digalacturonate <=> D-Galacturonate. Reaction R07413. No gene is listed for this step.

Phosphatidylcholine (PC) biosynthesis, choline => PC (module M00090, partly present):
(1) Choline <=> Choline phosphate. ATP + Choline <=> ADP + Choline phosphate (R01021, EC 2.7.1.32). Catalysed by choline/ethanolamine kinase: 112277561, 112293043.
(2) Choline phosphate <=> CDP-choline. CTP + Choline phosphate <=> Diphosphate + CDP-choline (R01890, EC 2.7.7.15). Catalysed by choline-phosphate cytidylyltransferase: 112286684, 112289863, 112292517.
(3) CDP-choline <=> Phosphatidylcholine. Reaction R01321. No gene is listed for this step.

Phosphatidylethanolamine (PE) biosynthesis, PA => PS => PE (module M00093, partly present):
(1) Phosphatidate <=> CDP-diacylglycerol. CTP + Phosphatidate <=> Diphosphate + CDP-diacylglycerol (R01799, EC 2.7.7.41). Catalysed by phosphatidate cytidylyltransferase: 112282624, 112283613, 112293428.
(2) CDP-diacylglycerol <=> Phosphatidylserine. Reaction R01800. No gene is listed for this step.
(3) Phosphatidylserine <=> Phosphatidylethanolamine. Phosphatidylserine <=> Phosphatidylethanolamine + CO2 (R02055, EC 4.1.1.65). Catalysed by phosphatidylserine decarboxylase: 112287423, 112292553.

Glycogen degradation, glycogen => glucose-6P (module M00855, partly present):
(1) Starch <=> D-Glucose 1-phosphate. Starch + Orthophosphate <=> Amylose + D-Glucose 1-phosphate (R02111, EC 2.4.1.1). Catalysed by glycogen phosphorylase: 112277884, 112280610, 112283391, 112283656, 112283731; 4-alpha-glucanotransferase: 112273235, 112283720, 112285345, 112292049.
(2) D-Glucose 1-phosphate <=> D-Glucose 6-phosphate (R08639, EC 5.4.2.2). Catalysed by phosphoglucomutase: 112277516, 112286951, 112292642, 112293410.

Flavanone biosynthesis, p-coumaroyl-CoA => liquiritigenin (module M00940, partly present):
(1) p-Coumaroyl-CoA <=> Isoliquiritigenin. p-Coumaroyl-CoA + 3 Malonyl-CoA + NADPH + H+ <=> Isoliquiritigenin + 4 CoA + 3 CO2 + NADP+ + H2O (R06568, EC 2.3.1.170). Catalysed by chalcone synthase: 112272830, 112272842, 112272843, 112272845, 112273835, 112273837, 112274269, 112276778, 112276782, 112276927, 112276928, 112276938, 112276939, 112278882, 112278883, 112278884, 112278885, 112279075, 112288360, 112294401, 112295755, 112296040.
(2) Isoliquiritigenin <=> Liquiritigenin (R06556, EC 5.5.1.6). Catalysed by chalcone isomerase: 112277939, 112281648.

Further reactions:
  trans-Hex-2-enoyl-CoA <=> Hexanoyl-CoA. trans-Hex-2-enoyl-CoA + NADPH + H+ <=> Hexanoyl-CoA + NADP+ (R06985, EC 1.3.1.38). Catalysed by mitochondrial enoyl-[acyl-carrier protein] reductase / trans-2-enoyl-CoA reductase: 112274334, 112287087.
  trans-Oct-2-enoyl-CoA <=> Octanoyl-CoA. Octanoyl-CoA + NADP+ <=> trans-Oct-2-enoyl-CoA + NADPH + H+ (R03776, EC 1.3.1.38). Catalysed by mitochondrial enoyl-[acyl-carrier protein] reductase / trans-2-enoyl-CoA reductase: 112274334, 112287087.
  trans-Dec-2-enoyl-CoA <=> Decanoyl-CoA. Decanoyl-CoA + NADP+ <=> trans-Dec-2-enoyl-CoA + NADPH + H+ (R04753, EC 1.3.1.38). Catalysed by mitochondrial enoyl-[acyl-carrier protein] reductase / trans-2-enoyl-CoA reductase: 112274334, 112287087.
  2-trans-Dodecenoyl-CoA <=> Lauroyl-CoA. Lauroyl-CoA + NADP+ <=> 2-trans-Dodecenoyl-CoA + NADPH + H+ (R03856, EC 1.3.1.38). Catalysed by mitochondrial enoyl-[acyl-carrier protein] reductase / trans-2-enoyl-CoA reductase: 112274334, 112287087.
  trans-Tetradec-2-enoyl-CoA <=> Tetradecanoyl-CoA. Tetradecanoyl-CoA + NADP+ <=> trans-Tetradec-2-enoyl-CoA + NADPH + H+ (R03989, EC 1.3.1.38). Catalysed by mitochondrial enoyl-[acyl-carrier protein] reductase / trans-2-enoyl-CoA reductase: 112274334, 112287087.
  trans-Hexadec-2-enoyl-CoA <=> Palmitoyl-CoA. Palmitoyl-CoA + NADP+ <=> trans-Hexadec-2-enoyl-CoA + NADPH + H+ (R01278, EC 1.3.1.38). Catalysed by mitochondrial enoyl-[acyl-carrier protein] reductase / trans-2-enoyl-CoA reductase: 112274334, 112287087.
  (S)-Methylmalonyl-CoA <=> (R)-Methylmalonyl-CoA. (R)-Methylmalonyl-CoA <=> (S)-Methylmalonyl-CoA (R02765, EC 5.1.99.1). Catalysed by methylmalonyl-CoA/ethylmalonyl-CoA epimerase: 112275493.
  Zymosterol <=> Fecosterol. S-Adenosyl-L-methionine + Zymosterol <=> S-Adenosyl-L-homocysteine + Fecosterol (R04427, EC 2.1.1.41). Catalysed by sterol 24-C-methyltransferase: 112291818.
  Succinate semialdehyde <=> 4-Hydroxybutanoic acid. 4-Hydroxybutanoic acid + NADP+ <=> Succinate semialdehyde + H+ + NADPH (R09281, EC 1.1.1.-). Catalysed by glyoxylate/succinic semialdehyde reductase: 112275582, 112276142.
  Citrate <=> Acetyl-CoA. ATP + Citrate + CoA <=> ADP + Orthophosphate + Acetyl-CoA + Oxaloacetate (R00352, EC 2.3.3.8). Catalysed by ATP citrate (pro-S)-lyase: 112275098, 112280681, 112286010, 112289577.
  (2S)-Ethylmalonyl-CoA <=> (2R)-Ethylmalonyl-CoA (R09979, EC 5.1.99.1). Catalysed by methylmalonyl-CoA/ethylmalonyl-CoA epimerase: 112275493.
  2-Oxoglutarate <=> L-Glutamate. L-Glutamate + NADP+ + H2O <=> 2-Oxoglutarate + Ammonia + NADPH + H+ (R00248, EC 1.4.1.3, 1.4.1.4). Catalysed by glutamate dehydrogenase (NAD(P)+): 112279624, 112280836, 112285868, 112290116; glutamate dehydrogenase (NADP+): 112279171, 112286863, 112291339.
  ent-Kaurene <=> Kaur-16-en-18-ol. ent-Kaurene + [Reduced NADPH---hemoprotein reductase] + Oxygen <=> Kaur-16-en-18-ol + [Oxidized NADPH---hemoprotein reductase] + H2O (R06291, EC 1.14.14.86). Catalysed by ent-kaurene oxidase: 112273131, 112273132.
  Kaur-16-en-18-ol <=> Kaur-16-en-18-al. Kaur-16-en-18-ol + [Reduced NADPH---hemoprotein reductase] + Oxygen <=> Kaur-16-en-18-al + [Oxidized NADPH---hemoprotein reductase] + 2 H2O (R06292, EC 1.14.14.86). Catalysed by ent-kaurene oxidase: 112273131, 112273132.
  Kaur-16-en-18-al <=> Kaur-16-en-18-oic acid. Kaur-16-en-18-al + [Reduced NADPH---hemoprotein reductase] + Oxygen <=> Kaur-16-en-18-oic acid + [Oxidized NADPH---hemoprotein reductase] + H2O (R06293, EC 1.14.14.86). Catalysed by ent-kaurene oxidase: 112273131, 112273132.
  Isopentenyl phosphate <=> Isopentenyl diphosphate. ATP + Isopentenyl phosphate <=> ADP + Isopentenyl diphosphate (R10093, EC 2.7.4.26). Catalysed by isopentenyl phosphate kinase: 112280543, 112285657.
  Dodecanoyl-[acyl-carrier protein] <=> Dodecanoic acid. Dodecanoyl-[acyl-carrier protein] + H2O <=> Acyl-carrier protein + Dodecanoic acid (R04014, EC 3.1.2.14, 3.1.2.21). Catalysed by fatty acyl-ACP thioesterase B: 112274563, 112274729, 112292328, 112294324, 112295522.
  Xylitol <=> D-Xylulose. Xylitol + NAD+ <=> D-Xylulose + NADH + H+ (R01896, EC 1.1.1.14). Catalysed by L-iditol 2-dehydrogenase: 112280306, 112291657.
  D-Xylulose <=> D-Xylulose 5-phosphate. ATP + D-Xylulose <=> ADP + D-Xylulose 5-phosphate (R01639, EC 2.7.1.17). Catalysed by xylulokinase: 112281790, 112290103.
  (GlcNAc)3 (Man)5 (Asn)1 <=> (GlcNAc)3 (Man)3 (Asn)1. G00013 + 2 H2O <=> G00014 + 2 alpha-D-Mannose (R05984, EC 3.2.1.114). Catalysed by alpha-mannosidase II: 112275693.
  (GlcNAc)3 (Man)3 (Asn)1 <=> (GlcNAc)4 (Man)3 (Asn)1. UDP-N-acetyl-D-glucosamine + G00014 <=> UDP + G00015 (R05985, EC 2.4.1.143). Catalysed by alpha-1,6-mannosyl-glycoprotein beta-1,2-N-acetylglucosaminyltransferase: 112286128, 112289173.
  (GlcNAc)4 (Man)3 (Asn)1 <=> (GlcNAc)5 (Man)3 (Asn)1. UDP-N-acetyl-D-glucosamine + G00015 <=> UDP + G00019 (R05986, EC 2.4.1.144). Catalysed by beta-1,4-mannosyl-glycoprotein beta-1,4-N-acetylglucosaminyltransferase: 112273237, 112276551.
  Heparan sulfate <=> (GlcA)2 (GlcN)1 (GlcNAc)1 (LIdoA)1 (S)4. Heparan sulfate + H2O <=> Heparan sulfate + G13034 (R07811, EC 3.2.1.166). Catalysed by heparanase: 112274848, 112286717, 112287451, 112289377.
  (GlcA)2 (GlcN)1 (GlcNAc)1 (S)2 <=> (GlcA)2 (GlcNAc)2 (S)2. Acetyl-CoA + G13037 <=> CoA + G13038 (R07815, EC 2.3.1.78). Catalysed by heparan-alpha-glucosaminide N-acetyltransferase: 112287143, 112290986.
  (GlcA)2 (GlcNAc)2 (S)2 <=> (GlcA)2 (GlcNAc)1 (S)2. G13038 + H2O <=> G13039 + N-Acetyl-D-glucosamine (R07816, EC 3.2.1.50). Catalysed by alpha-N-acetylglucosaminidase: 112294762.
  5-Carboxy-2-pentenoyl-CoA <=> (3S)-3-Hydroxyadipyl-CoA. 5-Carboxy-2-pentenoyl-CoA + H2O <=> (3S)-3-Hydroxyadipyl-CoA (R06942, EC 4.2.1.17). Catalysed by enoyl-CoA hydratase: 112285333; enoyl-CoA hydratase: 112286081.
  (3S)-3-Hydroxyadipyl-CoA <=> 3-Oxoadipyl-CoA. (3S)-3-Hydroxyadipyl-CoA + NAD+ <=> 3-Oxoadipyl-CoA + NADH + H+ (R06941, EC 1.1.1.157). Catalysed by 3-hydroxybutyryl-CoA dehydrogenase: 112275170.
  3,4-Dihydroxy-L-phenylalanine <=> 4,5-seco-Dopa. 3,4-Dihydroxy-L-phenylalanine + Oxygen <=> 4,5-seco-Dopa (R08836, EC 1.13.11.-). Catalysed by 4,5-DOPA dioxygenase extradiol: 112293597.
  L-Kynurenine <=> 3-Hydroxy-L-kynurenine. L-Kynurenine + Oxygen + NADPH + H+ <=> 3-Hydroxy-L-kynurenine + NADP+ + H2O (R01960, EC 1.14.13.9). Catalysed by kynurenine 3-monooxygenase: 112274524, 112285606, 112289138.
  (2S,3R)-3-Hydroxybutane-1,2,3-tricarboxylate <=> Succinate. (2S,3R)-3-Hydroxybutane-1,2,3-tricarboxylate <=> Pyruvate + Succinate (R00409, EC 4.1.3.30). Catalysed by isocitrate/methylisocitrate lyase: 112284299, 112284910.
  (22S)-22-Hydroxycampest-4-en-3-one <=> 22alpha-Hydroxy-5alpha-campestan-3-one. (22S)-22-Hydroxycampest-4-en-3-one + NADPH + H+ <=> 22alpha-Hydroxy-5alpha-campestan-3-one + NADP+ (R07447, EC 1.3.1.22). Catalysed by steroid 5-alpha-reductase: 112283119.
  6-Deoxocastasterone <=> 6alpha-Hydroxycastasterone. 6-Deoxocastasterone + Oxygen + [Reduced NADPH---hemoprotein reductase] <=> 6alpha-Hydroxycastasterone + H2O + [Oxidized NADPH---hemoprotein reductase] (R07450, EC 1.14.14.179). Catalysed by brassinosteroid 6-oxygenase: 112292180.
  6alpha-Hydroxycastasterone <=> Castasterone. 6alpha-Hydroxycastasterone + Oxygen + [Reduced NADPH---hemoprotein reductase] <=> Castasterone + 2 H2O + [Oxidized NADPH---hemoprotein reductase] (R07451, EC 1.14.14.179). Catalysed by brassinosteroid 6-oxygenase: 112292180.
  Oxaloacetate <=> Phosphoenolpyruvate. ATP + Oxaloacetate <=> ADP + Phosphoenolpyruvate + CO2 (R00341, EC 4.1.1.49). Catalysed by phosphoenolpyruvate carboxykinase (ATP): 112277699, 112280280, 112281617, 112290510.
  N-Acetyl-L-citrulline <=> L-Citrulline. N-Acetyl-L-citrulline + H2O <=> Acetate + L-Citrulline (R09107, EC 3.5.1.16). Catalysed by acetylornithine deacetylase: 112283457.
  Indoleglycerol phosphate <=> Indole. Indoleglycerol phosphate <=> Indole + D-Glyceraldehyde 3-phosphate (R02340, EC 4.2.1.20). Catalysed by tryptophan synthase alpha chain: 112281833; tryptophan synthase beta chain: 112273855, 112275158, 112295038; tryptophan synthase beta chain: 112290962.
  3''-Deamino-3''-oxonicotianamine <=> 2'-Deoxymugineic acid. 2'-Deoxymugineic acid + NAD+ <=> 3''-Deamino-3''-oxonicotianamine + NADH + H+ (R07141, EC 1.1.1.285). Catalysed by 3''-deamino-3''-oxonicotianamine reductase: 112286665.
  3''-Deamino-3''-oxonicotianamine <=> 2'-Deoxymugineic acid. 2'-Deoxymugineic acid + NADP+ <=> 3''-Deamino-3''-oxonicotianamine + NADPH + H+ (R07142, EC 1.1.1.285). Catalysed by 3''-deamino-3''-oxonicotianamine reductase: 112286665.
  Acetate <=> Acetyl-CoA. ATP + Acetate + CoA <=> AMP + Diphosphate + Acetyl-CoA (R00235, EC 6.2.1.1). Catalysed by acetyl-CoA synthetase: 112273450, 112286963, 112288755; acetate/butyrate---CoA ligase: 112286775.
  Formate + Tetrahydrofolate <=> 10-Formyltetrahydrofolate. Tetrahydrofolate + Formate + ATP <=> ADP + Orthophosphate + 10-Formyltetrahydrofolate (R00943, EC 6.3.4.3). Catalysed by formate--tetrahydrofolate ligase: 112292359.
  5,10-Methylenetetrahydrofolate <=> 5-Methyltetrahydrofolate. 5-Methyltetrahydrofolate + NAD+ <=> 5,10-Methylenetetrahydrofolate + NADH + H+ (R07168, EC 1.5.1.54). Catalysed by methylenetetrahydrofolate reductase (NADH): 112276809, 112287959.
  2-Oxo-3-hydroxy-4-phosphobutanoate <=> O-Phospho-4-hydroxy-L-threonine. O-Phospho-4-hydroxy-L-threonine + 2-Oxoglutarate <=> 2-Oxo-3-hydroxy-4-phosphobutanoate + L-Glutamate (R05085, EC 2.6.1.52). Catalysed by phosphoserine aminotransferase: 112286763.
  Pyridoxine phosphate <=> Pyridoxal phosphate. Pyridoxine phosphate + Oxygen <=> Hydrogen peroxide + Pyridoxal phosphate (R00278, EC 1.4.3.5). Catalysed by pyridoxamine 5'-phosphate oxidase: 112284260.
  D-Glyceraldehyde 3-phosphate <=> 3-Phospho-D-glycerate. D-Glyceraldehyde 3-phosphate + NADP+ + H2O <=> 3-Phospho-D-glycerate + NADPH + H+ (R01058, EC 1.2.1.9). Catalysed by glyceraldehyde-3-phosphate dehydrogenase (NADP+): 112272971, 112276110, 112276475, 112276689, 112294311.
  2-trans,6-trans-Farnesal <=> Farnesoic acid. 2-trans,6-trans-Farnesal + NAD+ + H2O <=> Farnesoic acid + NADH + H+ (R08146, EC 1.2.1.3). Catalysed by aldehyde dehydrogenase (NAD+): 112274791, 112281305, 112282926, 112286636, 112294761, 112295892.
  Carbamoyl phosphate <=> N-Carbamoyl-L-aspartate. Carbamoyl phosphate + L-Aspartate <=> Orthophosphate + N-Carbamoyl-L-aspartate (R01397, EC 2.1.3.2). Catalysed by aspartate carbamoyltransferase catalytic subunit: 112287051, 112288230.
  N-Carbamoyl-L-aspartate <=> (S)-Dihydroorotate. (S)-Dihydroorotate + H2O <=> N-Carbamoyl-L-aspartate (R01993, EC 3.5.2.3). Catalysed by dihydroorotase: 112290706.
  (S)-Dihydroorotate <=> Orotate. (S)-Dihydroorotate + Quinone <=> Orotate + Hydroquinone (R01868, EC 1.3.5.2). Catalysed by dihydroorotate dehydrogenase: 112286254, 112292041.
  Orotate + 5-Phospho-alpha-D-ribose 1-diphosphate <=> Orotidine 5'-phosphate. Orotidine 5'-phosphate + Diphosphate <=> Orotate + 5-Phospho-alpha-D-ribose 1-diphosphate (R01870, EC 2.4.2.10). Catalysed by uridine monophosphate synthetase: 112280381.
  Orotidine 5'-phosphate <=> UMP. Orotidine 5'-phosphate <=> UMP + CO2 (R00965, EC 4.1.1.23). Catalysed by uridine monophosphate synthetase: 112280381.
  Starch <=> Maltodextrin. Starch + n H2O <=> (n+1) Maltodextrin (R11261, EC 3.2.1.68). Catalysed by isoamylase: 112280606, 112285646, 112291345.
  L-Threonine <=> 2-Oxobutanoate. L-Threonine <=> 2-Oxobutanoate + Ammonia (R00996, EC 4.3.1.19). Catalysed by threonine dehydratase: 112286577.
  N-Acetylneuraminate 9-phosphate <=> N-Acetylneuraminate. N-Acetylneuraminate 9-phosphate + H2O <=> N-Acetylneuraminate + Orthophosphate (R01805, EC 3.1.3.29). Catalysed by N-acylneuraminate-9-phosphatase: 112274287.
  L-Tyrosine <=> Tyramine. L-Tyrosine <=> Tyramine + CO2 (R00736, EC 4.1.1.28). Catalysed by aromatic-L-amino-acid/L-tryptophan decarboxylase: 112278648, 112280792, 112280879, 112281945.
  (2R)-3-Sulfolactate <=> 3-Sulfopyruvate. (2R)-3-Sulfolactate + NAD+ <=> 3-Sulfopyruvate + NADH + H+ (R07136, EC 1.1.1.37). Catalysed by malate dehydrogenase: 112273839; malate dehydrogenase: 112280991, 112283037, 112285379, 112288564, 112290003, 112294408.
  L-Arginine <=> L-Ornithine + Urea. L-Arginine + H2O <=> L-Ornithine + Urea (R00551, EC 3.5.3.1). Catalysed by arginase: 112282873.
  O-Phospho-L-homoserine <=> L-Threonine. O-Phospho-L-homoserine + H2O <=> L-Threonine + Orthophosphate (R01466, EC 4.2.3.1). Catalysed by threonine synthase: 112273623, 112276132, 112276588, 112285741.
  8-Amino-7-(carboxyamino)nonanoate <=> Dethiobiotin. 8-Amino-7-(carboxyamino)nonanoate + ATP <=> Dethiobiotin + ADP + Orthophosphate (R12934, EC 6.3.3.3). Catalysed by bifunctional dethiobiotin synthetase / spermidine---8-amino-7-oxononanoate transaminase: 112294585.
  N-Acetyl-alpha-D-galactosamine 1-phosphate <=> UDP-N-acetyl-D-galactosamine. UTP + N-Acetyl-alpha-D-galactosamine 1-phosphate <=> Diphosphate + UDP-N-acetyl-D-galactosamine (R10183, EC 2.7.7.83). Catalysed by UDP-N-acetylglucosamine/UDP-N-acetylgalactosamine diphosphorylase: 112281243.
  Testosterone <=> Dihydrotestosterone. Dihydrotestosterone + NADP+ <=> Testosterone + NADPH + H+ (R02497, EC 1.3.1.22). Catalysed by 3-oxo-5-alpha-steroid 4-dehydrogenase 3 / polyprenol reductase: 112294840.
  1D-myo-Inositol 1,3,4-trisphosphate <=> D-myo-Inositol 3,4-bisphosphate. 1D-myo-Inositol 1,3,4-trisphosphate + H2O <=> D-myo-Inositol 3,4-bisphosphate + Orthophosphate (R03427, EC 3.1.3.57). Catalysed by 3'(2'), 5'-bisphosphate nucleotidase / inositol polyphosphate 1-phosphatase: 112292558.
  1D-myo-Inositol 3-phosphate <=> myo-Inositol. 1D-myo-Inositol 3-phosphate + H2O <=> myo-Inositol + Orthophosphate (R01187, EC 3.1.3.25). Catalysed by myo-inositol-1(or 4)-monophosphatase: 112273961, 112274450; inositol-phosphate phosphatase / L-galactose 1-phosphate phosphatase: 112274227, 112275224, 112295845; inositol-phosphate phosphatase / L-galactose 1-phosphate phosphatase / histidinol-phosphatase: 112285229, 112288452, 112291813.
  L-Arginine <=> Agmatine. L-Arginine <=> Agmatine + CO2 (R00566, EC 4.1.1.19). Catalysed by arginine decarboxylase: 112282299, 112283380.
  N4-Acetylaminobutanal <=> 4-Acetamidobutanoate. N4-Acetylaminobutanal + NAD+ + H2O <=> 4-Acetamidobutanoate + NADH + H+ (R05050, EC 1.2.1.3). Catalysed by aldehyde dehydrogenase (NAD+): 112274791, 112281305, 112282926, 112286636, 112294761, 112295892; aldehyde dehydrogenase family 7 member A1: 112278756.
  5-Hydroxy-L-tryptophan <=> Serotonin. 5-Hydroxy-L-tryptophan <=> Serotonin + CO2 (R02701, EC 4.1.1.28). Catalysed by aromatic-L-amino-acid/L-tryptophan decarboxylase: 112278648, 112280792, 112280879, 112281945.
  3,4-Dihydroxy-L-phenylalanine <=> Dopamine. 3,4-Dihydroxy-L-phenylalanine <=> Dopamine + CO2 (R02080, EC 4.1.1.28). Catalysed by aromatic-L-amino-acid/L-tryptophan decarboxylase: 112278648, 112280792, 112280879, 112281945.
  9'-cis-Neoxanthin <=> Xanthoxin. 9'-cis-Neoxanthin + Oxygen <=> Xanthoxin + C25-Allenic-apo-aldehyde (R06952, EC 1.13.11.51). Catalysed by 9-cis-epoxycarotenoid dioxygenase: 112277457, 112293041.
  9-cis-Violaxanthin <=> Xanthoxin. 9-cis-Violaxanthin + Oxygen <=> Xanthoxin + C25-Epoxy-apo-aldehyde (R06953, EC 1.13.11.51). Catalysed by 9-cis-epoxycarotenoid dioxygenase: 112277457, 112293041.
  2,5-Dioxopentanoate <=> 2-Oxoglutarate. 2,5-Dioxopentanoate + NADP+ + H2O <=> 2-Oxoglutarate + NADPH + H+ (R00264, EC 1.2.1.3). Catalysed by aldehyde dehydrogenase (NAD+): 112274791, 112281305, 112282926, 112286636, 112294761, 112295892.
  GMP <=> Guanosine. GMP + H2O <=> Guanosine + Orthophosphate (R01227, EC 3.1.3.5). Catalysed by 5'/3'-nucleotidase: 112273857, 112295638.
  Canthaxanthin <=> Phoenicoxanthin. Canthaxanthin + 2 Reduced ferredoxin + H+ + Oxygen <=> Phoenicoxanthin + 2 Oxidized ferredoxin + H2O (R07568, EC 1.14.15.24). Catalysed by beta-carotene 3-hydroxylase: 112273933, 112295550, 112295981.
  Phoenicoxanthin <=> Astaxanthin. Phoenicoxanthin + 2 Reduced ferredoxin + H+ + Oxygen <=> Astaxanthin + 2 Oxidized ferredoxin + H2O (R07572, EC 1.14.15.24). Catalysed by beta-carotene 3-hydroxylase: 112273933, 112295550, 112295981.
  S-Adenosyl-L-methionine <=> 1-Aminocyclopropane-1-carboxylate. S-Adenosyl-L-methionine <=> 1-Aminocyclopropane-1-carboxylate + 5'-Methylthioadenosine (R00179, EC 4.4.1.14). Catalysed by 1-aminocyclopropane-1-carboxylate synthase: 112280073.
  L-Arogenate <=> L-Tyrosine. L-Arogenate + NADP+ <=> L-Tyrosine + CO2 + NADPH + H+ (R00733, EC 1.3.1.78). Catalysed by arogenate dehydrogenase (NADP+), plant: 112280496, 112281008, 112285748, 112289182.
  (Gal)2 (GlcA)1 (GlcNAc)1 (Xyl)1 (Ser)1 <=> (Gal)2 (GlcA)2 (GlcNAc)1 (Xyl)1 (Ser)1. UDP-D-glucuronate + G00162 <=> UDP + G00163 (R05935, EC 2.4.1.225). Catalysed by glucuronyl/N-acetylglucosaminyl transferase EXT1: 112279610, 112280248, 112280650, 112281934, 112282628, 112290993, 112294684.
  alpha-D-Glucose 6-phosphate <=> D-Glucose 1-phosphate. D-Glucose 1-phosphate <=> alpha-D-Glucose 6-phosphate (R00959, EC 5.4.2.2). Catalysed by phosphoglucomutase: 112277516, 112286951, 112292642, 112293410.
